Fatty acid synthesis in an organism or community that the file does not name
Subsystem of SRR9205911.asm1 (Gibbons-Lab/2021_microbiome_course_data), a genome-scale metabolic model of an organism or community that the file does not name. It holds 4 reactions and 6 genes.
The model file names no subsystems; reactions are grouped by the subsystem or pathway that their identifiers have in BiGG, VMH, KEGG or MetaCyc, so a group may be only a fragment of its pathway.

1. Fatty acid biosynthesis (n-C14:1) (FASC141ACP)
   Dodecanoyl-ACP (n-C12:0ACP) + 2 H+ + Malonyl-[acyl-carrier protein] + Nicotinamide adenine dinucleotide phosphate - reduced => Acyl carrier protein + CO2 + H2O + Nicotinamide adenine dinucleotide phosphate + Cis-tetradec-7-enoyl-[acyl-carrier protein] (n-C14:1)  (cytosol)
   Genes: (k141_27_20 and k141_31_8 and k141_61_2) or (k141_27_20 and k141_31_8 and k141_49_57 and k141_61_2)

2. B-ketoacyl synthetase (octadecanoate) (KAS13), EC 2.3.1.41
   Acetyl-CoA + 23 H+ + 8 Malonyl CoA + 16 Nicotinamide adenine dinucleotide phosphate - reduced => 8 CO2 + 9 Coenzyme A + 7 H2O + 16 Nicotinamide adenine dinucleotide phosphate + Octadecanoate (n-C18:0)  (cytosol)
   Genes: (k141_0_24 and k141_31_8 and k141_49_57 and k141_61_2) or (k141_0_24 and k141_31_8 and k141_49_57 and k141_52_64 and k141_61_2)

3. B-ketoacyl synthetase (n-C18:1) (KAS17)
   Acetyl-CoA + 22 H+ + 8 Malonyl CoA + 15 Nicotinamide adenine dinucleotide phosphate - reduced => 8 CO2 + 9 Coenzyme A + 7 H2O + 15 Nicotinamide adenine dinucleotide phosphate + Octadecenoate (n-C18:1)  (cytosol)
   Genes: (k141_0_24 and k141_31_8 and k141_49_57 and k141_61_2) or (k141_0_24 and k141_31_8 and k141_49_57 and k141_52_64 and k141_61_2)

4. B-ketoacyl synthetase (n-C16:1) (KAS7)
   Acetyl-CoA + 19 H+ + 7 Malonyl CoA + 13 Nicotinamide adenine dinucleotide phosphate - reduced => 7 CO2 + 8 Coenzyme A + 6 H2O + Hexadecenoate (n-C16:1) + 13 Nicotinamide adenine dinucleotide phosphate  (cytosol)
   Genes: (k141_0_24 and k141_31_8 and k141_49_57 and k141_61_2) or (k141_0_24 and k141_31_8 and k141_49_57 and k141_52_64 and k141_61_2)